# Alanine, aspartate and glutamate metabolism - Betaproteobacteria bacterium UKL13-2
KEGG pathway beb00250
Organism: Betaproteobacteria bacterium UKL13-2 (Prokaryotes > Bacteria > Betaproteobacteria > unclassified Betaproteobacteria)
Projected from a reference pathway through KEGG orthologs, so not all of it need apply to this organism.
Class: Metabolism > Amino acid metabolism

GABA (gamma-Aminobutyrate) shunt (module M00027, partly present):
(1) L-Glutamate => 4-Aminobutanoate. Reaction R00261. No gene is listed for this step.
(2) 4-Aminobutanoate <=> Succinate semialdehyde. 4-Aminobutanoate + 2-Oxoglutarate <=> Succinate semialdehyde + L-Glutamate (R01648, EC 2.6.1.19). Catalysed by 4-aminobutyrate aminotransferase / (S)-3-amino-2-methylpropionate transaminase / 5-aminovalerate transaminase: AEM42_01370.
(3) Succinate semialdehyde => Succinate. Succinate semialdehyde + NAD+ + H2O <=> Succinate + NADH + H+ (R00713, EC 1.2.1.16). Catalysed by succinate-semialdehyde dehydrogenase / glutarate-semialdehyde dehydrogenase: AEM42_01375. Alternatively: Succinate semialdehyde + NADP+ + H2O <=> Succinate + NADPH + H+ (R00714, EC 1.2.1.16, 1.2.1.79). Catalysed by succinate-semialdehyde dehydrogenase / glutarate-semialdehyde dehydrogenase: AEM42_01375.

Further reactions:
L-Glutamate <=> Ammonia + 2-Oxoglutarate. L-Glutamate + NAD+ + H2O <=> 2-Oxoglutarate + Ammonia + NADH + H+ (R00243, EC 1.4.1.2). Catalysed by glutamate dehydrogenase: AEM42_08545.
L-Glutamate <=> Ammonia + 2-Oxoglutarate. L-Glutamate + NADP+ + H2O <=> 2-Oxoglutarate + Ammonia + NADPH + H+ (R00248, EC 1.4.1.13). Catalysed by glutamate synthase (NADPH) large chain: AEM42_03425; glutamate synthase (NADPH) small chain: gltD (AEM42_03420).
L-Glutamine + 2-Oxoglutarate => L-Glutamate. 2 L-Glutamate + NADP+ <=> L-Glutamine + 2-Oxoglutarate + NADPH + H+ (R00114, EC 1.4.1.13). Catalysed by glutamate synthase (NADPH) large chain: AEM42_03425; glutamate synthase (NADPH) small chain: gltD.
L-Glutamate => L-Glutamine. ATP + L-Glutamate + Ammonia <=> ADP + Orthophosphate + L-Glutamine (R00253, EC 6.3.1.2). Catalysed by glutamine synthetase: AEM42_01355.
L-Glutamine => Ammonia + L-Glutamate. L-Glutamine + H2O <=> L-Glutamate + Ammonia (R00256, EC 6.3.5.5). Catalysed by carbamoyl-phosphate synthase large subunit: carB (AEM42_05895); carbamoyl-phosphate synthase small subunit: AEM42_05890.
L-Glutamine => Carbamoyl phosphate. 2 ATP + L-Glutamine + HCO3- + H2O <=> 2 ADP + Orthophosphate + L-Glutamate + Carbamoyl phosphate (R00575, EC 6.3.5.5). Catalysed by carbamoyl-phosphate synthase large subunit: carB; carbamoyl-phosphate synthase small subunit: AEM42_05890.
L-Glutamine => D-Glucosamine 6-phosphate. L-Glutamine + D-Fructose 6-phosphate <=> L-Glutamate + D-Glucosamine 6-phosphate (R00768, EC 2.6.1.16). Catalysed by glutamine---fructose-6-phosphate transaminase (isomerizing): AEM42_02080, AEM42_12590.
L-Glutamine => 5-Phosphoribosylamine. 5-Phosphoribosylamine + Diphosphate + L-Glutamate <=> L-Glutamine + 5-Phospho-alpha-D-ribose 1-diphosphate + H2O (R01072, EC 2.4.2.14). Catalysed by amidophosphoribosyltransferase: AEM42_06300.
(S)-1-Pyrroline-5-carboxylate <=> L-Glutamate. (S)-1-Pyrroline-5-carboxylate + NAD+ + 2 H2O <=> L-Glutamate + NADH + H+ (R00707, EC 1.2.1.88). Catalysed by RHH-type transcriptional regulator, proline utilization regulon repressor / proline dehydrogenase / delta 1-pyrroline-5-carboxylate dehydrogenase: AEM42_05855.
(S)-1-Pyrroline-5-carboxylate <=> L-Glutamate. (S)-1-Pyrroline-5-carboxylate + NADP+ + 2 H2O <=> L-Glutamate + NADPH + H+ (R00708, EC 1.2.1.88). Catalysed by RHH-type transcriptional regulator, proline utilization regulon repressor / proline dehydrogenase / delta 1-pyrroline-5-carboxylate dehydrogenase: AEM42_05855.
L-Alanine => Pyruvate. L-Alanine + Glyoxylate <=> Pyruvate + Glycine (R00369, EC 2.6.1.44). Catalysed by alanine-glyoxylate transaminase / serine-glyoxylate transaminase / serine-pyruvate transaminase: AEM42_08580.
L-Aspartate <=> Oxaloacetate. L-Aspartate + 2-Oxoglutarate <=> Oxaloacetate + L-Glutamate (R00355, EC 2.6.1.1). Catalysed by aspartate aminotransferase: AEM42_08550.
L-Aspartate => Oxaloacetate. L-Aspartate + H2O + Oxygen <=> Oxaloacetate + Ammonia + Hydrogen peroxide (R00357, EC 1.4.3.16). Catalysed by L-aspartate oxidase: AEM42_10685.
L-Asparagine => L-Aspartate. L-Asparagine + H2O <=> L-Aspartate + Ammonia (R00485, EC 3.5.1.1). Catalysed by L-asparaginase / beta-aspartyl-peptidase: AEM42_14905.
L-Aspartate <=> L-Asparagine. ATP + L-Aspartate + L-Glutamine + H2O <=> AMP + Diphosphate + L-Asparagine + L-Glutamate (R00578, EC 6.3.5.4). Catalysed by asparagine synthase (glutamine-hydrolysing): AEM42_09740, AEM42_09750.
L-Aspartate => N6-(1,2-Dicarboxyethyl)-AMP. GTP + IMP + L-Aspartate <=> GDP + Orthophosphate + N6-(1,2-Dicarboxyethyl)-AMP (R01135, EC 6.3.4.4). Catalysed by adenylosuccinate synthase: AEM42_06885.
N6-(1,2-Dicarboxyethyl)-AMP => Fumarate. N6-(1,2-Dicarboxyethyl)-AMP <=> Fumarate + AMP (R01083, EC 4.3.2.2). Catalysed by adenylosuccinate lyase: AEM42_13035.
L-Aspartate => N-Carbamoyl-L-aspartate. Carbamoyl phosphate + L-Aspartate <=> Orthophosphate + N-Carbamoyl-L-aspartate (R01397, EC 2.1.3.2). Catalysed by aspartate carbamoyltransferase catalytic subunit: pyrB (AEM42_01005).
L-Aspartate => N-(L-Arginino)succinate. ATP + L-Citrulline + L-Aspartate <=> AMP + Diphosphate + N-(L-Arginino)succinate (R01954, EC 6.3.4.5). Catalysed by argininosuccinate synthase: AEM42_14795.
N-(L-Arginino)succinate => Fumarate. N-(L-Arginino)succinate <=> Fumarate + L-Arginine (R01086, EC 4.3.2.1). Catalysed by argininosuccinate lyase: AEM42_01690.
